F. saccharivorans DSM26062 (complicatedZ/CGP): Histidine metabolism
Organism: an organism or community that the file does not name
9 reactions and 10 genes.
The model file names no subsystems; reactions are grouped by the subsystem or pathway that their identifiers have in BiGG, VMH, KEGG or MetaCyc, so a group may be only a fragment of its pathway.

1. 1-(5-phospho-D-ribosyl)-ATP:diphosphate phospho-alpha-D-ribosyl-transferase, EC 2.4.2.17
   ATP + PRPP -> PPi + H+ + Phosphoribosyl-ATP  (cytosol)
   Genes: HJPPFMEN_00996 or HJPPFMEN_00995

2. L-Histidinol-phosphate phosphohydrolase, EC 3.1.3.15
   H2O + L-histidinol-phosphate -> Phosphate + L-Histidinol  (cytosol)
   Genes: HJPPFMEN_01532

3. L-Histidinol:NAD+ oxidoreductase, EC 1.1.1.23
   NAD + L-Histidinol <-> NADH + H+ + L-Histidinal  (cytosol)
   Genes: HJPPFMEN_00997

4. L-Histidinal:NAD+ oxidoreductase, EC 1.1.1.23
   H2O + NAD + L-Histidinal -> NADH + 2 H+ + L-Histidine  (cytosol)
   Genes: HJPPFMEN_00997

5. Imidazole acetaldehyde:NAD+ oxidoreductase, EC 1.2.1.3
   H2O + NAD + Imidazole acetaldehyde -> NADH + 2 H+ + 4-Imidazoleacetate  (cytosol)
   Genes: HJPPFMEN_00245

6. 5-Amino-2-oxopentanoate:2-oxoglutarate aminotransferase, EC 2.6.1.9
   2-Oxoglutarate + L-histidinol-phosphate <-> L-Glutamate + imidazole acetol-phosphate  (cytosol)
   Genes: HJPPFMEN_02507

7. N-(5'-Phospho-D-ribosylformimino)-5-amino-1- (5''-phospho-D-ribosyl)-4-imidazolecarboxamide ketol-isomerase, EC 5.3.1.16
   H+ + phosphoribosylformiminoaicar-phosphate <-> phosphoribulosylformimino-AICAR-phosphate  (cytosol)
   Genes: HJPPFMEN_02210

8. Imidazole-glycerol-3-phosphate synthase, EC 2.4.2.-, 4.1.3.-, 4.3.2.10
   L-Glutamine + phosphoribulosylformimino-AICAR-phosphate -> L-Glutamate + 2 H+ + D-erythro-imidazol-glycerol-phosphate + AICAR  (cytosol)
   Genes: HJPPFMEN_00182 or HJPPFMEN_00181

9. D-erythro-1-(Imidazol-4-yl)glycerol 3-phosphate hydro-lyase, EC 4.2.1.19
   D-erythro-imidazol-glycerol-phosphate -> H2O + imidazole acetol-phosphate  (cytosol)
   Genes: HJPPFMEN_00998